De Novo Triacylglycerol Biosynthesis TG(20:2(11Z,14Z)/20:2(11Z,14Z)/22:4(7Z,10Z,13Z,16Z)) (SMP0067733, PW068743)

Organism: Mus musculus
Category: Metabolic

Description
A triglyceride (TG, triacylglycerol, TAG, or triacylglyceride) is an ester derived from glycerol and three fatty acids. Triglycerides are the main constituents of body fat in humans and other animals, as well as vegetable fat. They are also present in the blood to enable the bidirectional transference of adipose fat and blood glucose from the liver, and are a major component of human skin oils (Wikipedia). De novo biosynthesis of triglycerides is also known as the phosphatidic acid pathway, and it is mainly associated with the liver and adipose tissue. All membrane-localized enzymes are coloured dark green in the image. First, dihydroxyacetone phosphate (or glycerone phosphate) from glycolysis is used by the cytosolic enzyme glycerol-3-phosphate dehydrogenase [NAD(+)] to synthesize sn-glycerol 3-phosphate. Second, the mitochondrial outer membrane enzyme glycerol-3-phosphate acyltransferase esterifies an acyl-group to the sn-1 position of sn-glycerol 3-phosphate to form 1-acyl-sn-glycerol 3-phosphate (lysophosphatidic acid or LPA). The next three steps are localized to the endoplasmic reticulum membrane. The enzyme 1-acyl-sn-glycerol-3-phosphate acyltransferase converts LPA into phosphatidic acid (1,2-diacyl-sn-glycerol 3-phosphate) by esterifying an acyl-group to the sn-2 position of the glycerol backbone. Next, magnesium-dependent phosphatidate phosphatase catalyzes the conversion of phosphatidic acid into diacylglycerol. Last, the enzyme diacylglycerol O-acyltransferase synthesizes triacylglycerol from diacylglycerol and a fatty acyl-CoA.

Proteins
Diacylglycerol O-acyltransferase 1 (Dgat1, Q9Z2A7); Glycerol-3-phosphate acyltransferase 1, mitochondrial (Gpam, Q61586); Phosphatidate phosphatase LPIN1 (Lpin1, Q91ZP3); 1-acyl-sn-glycerol-3-phosphate acyltransferase beta (Agpat2, Q8K3K7); Glycerol-3-phosphate dehydrogenase [NAD(+)], cytoplasmic (Gpd1, P13707)

Metabolites
Adrenoyl-CoA; Coenzyme A; DG(20:2(11Z,14Z)/20:2(11Z,14Z)/0:0); Dihydroxyacetone phosphate; Eicosadienoyl-CoA; Glycerol 3-phosphate; Hydrogen Ion; LPA(20:2(11Z,14Z)/0:0); NAD; NADH; PA(20:2(11Z,14Z)/20:2(11Z,14Z)); Phosphate; TG(20:2(11Z,14Z)/20:2(11Z,14Z)/22:4(7Z,10Z,13Z,16Z)); Water

Reactions and transport
1. NADH + Dihydroxyacetone phosphate + Hydrogen Ion => NAD + Glycerol 3-phosphate; catalysed by Glycerol-3-phosphate dehydrogenase [NAD(+)], cytoplasmic (Gpd1)
2. Eicosadienoyl-CoA + Glycerol 3-phosphate => Coenzyme A + LPA(20:2(11Z,14Z)/0:0); catalysed by Glycerol-3-phosphate acyltransferase 1, mitochondrial (Gpam)
3. Transport: LPA(20:2(11Z,14Z)/0:0) [Mitochondrial Outer Membrane] => LPA(20:2(11Z,14Z)/0:0) [Endoplasmic Reticulum Membrane]
4. Eicosadienoyl-CoA + LPA(20:2(11Z,14Z)/0:0) => Coenzyme A + PA(20:2(11Z,14Z)/20:2(11Z,14Z)); catalysed by 1-acyl-sn-glycerol-3-phosphate acyltransferase beta (Agpat2)
5. Water + PA(20:2(11Z,14Z)/20:2(11Z,14Z)) => DG(20:2(11Z,14Z)/20:2(11Z,14Z)/0:0) + Phosphate; catalysed by Phosphatidate phosphatase LPIN1 (Lpin1)
6. DG(20:2(11Z,14Z)/20:2(11Z,14Z)/0:0) + Adrenoyl-CoA => Coenzyme A + TG(20:2(11Z,14Z)/20:2(11Z,14Z)/22:4(7Z,10Z,13Z,16Z)); catalysed by Diacylglycerol O-acyltransferase 1 (Dgat1)

Linked pathways
Glycolysis via Dihydroxyacetone phosphate